Cardiolipin Biosynthesis CL(16:0/16:0/20:4(5Z,8Z,11Z,14Z)/18:0) (SMP0077214, PW078230)

Organism: Bos taurus
Category: Metabolite Pathway / Metabolic
Propagated by homology from SMP0027016

Summary:
Cardiolipin (CL) is an important component of the inner mitochondrial membrane where it constitutes about 20% of the total lipid composition. It is essential for the optimal function of numerous enzymes that are involved in mitochondrial energy metabolism. (Wikipedia) Cardiolipin biosynthesis occurs mainly in the mitochondria, but there also exists an alternative synthesis route for CDP-diacylglycerol that takes place in the endoplasmic reticulum. This second route may supplement this pathway. All membrane-localized enzymes are coloured dark green in the image. First, dihydroxyacetone phosphate (or glycerone phosphate) from glycolysis is used by the cytosolic enzyme glycerol-3-phosphate dehydrogenase [NAD(+)] to synthesize sn-glycerol 3-phosphate. Second, the mitochondrial outer membrane enzyme glycerol-3-phosphate acyltransferase esterifies an acyl-group to the sn-1 position of sn-glycerol 3-phosphate to form 1-acyl-sn-glycerol 3-phosphate (lysophosphatidic acid or LPA). Third, the enzyme 1-acyl-sn-glycerol-3-phosphate acyltransferase converts LPA into phosphatidic acid (PA or 1,2-diacyl-sn-glycerol 3-phosphate) by esterifying an acyl-group to the sn-2 position of the glycerol backbone. PA is then transferred to the inner mitochondrial membrane to continue cardiolipin synthesis. Fourth, magnesium-dependent phosphatidate cytidylyltransferase catalyzes the conversion of PA into CDP-diacylglycerol. Fifth, CDP-diacylglycerol--glycerol-3-phosphate 3-phosphatidyltransferase synthesizes phosphatidylglycerophosphate (PGP). Sixth, phosphatidylglycerophosphatase and protein-tyrosine phosphatase dephosphorylates PGP to form phosphatidylglycerol (PG). Last, cardiolipin synthase catalyzes the synthesis of cardiolipin by transferring a phosphatidyl group from a second CDP-diacylglycerol to PG. It requires a divalent metal cation cofactor.

Steps:
1. NADH + Dihydroxyacetone phosphate + Hydrogen Ion => NAD + Glycerol 3-phosphate; catalyst: Glycerol-3-phosphate dehydrogenase [NAD(+)], cytoplasmic (GPD1)
2. Palmityl-CoA + Glycerol 3-phosphate => Coenzyme A + LPA(16:0/0:0); catalyst: Dihydroxyacetone phosphate acyltransferase (GNPAT)
3. Palmityl-CoA + LPA(16:0/0:0) => Coenzyme A + PA(16:0/16:0); catalyst: 1-acyl-sn-glycerol-3-phosphate acyltransferase delta (AGPAT4)
4. Transport: PA(16:0/16:0) [Mitochondrial Outer Membrane] => PA(16:0/16:0) [Mitochondrial Inner Membrane]
5. Cytidine triphosphate + PA(16:0/16:0) => Pyrophosphate + CDP-DG(16:0/16:0); catalyst: Phosphatidate cytidylyltransferase 2 (CDS2); EC 2.7.7.41
6. Glycerol 3-phosphate + CDP-DG(16:0/16:0) => Cytidine monophosphate + PGP(16:0/16:0); catalyst: CDP-diacylglycerol--glycerol-3-phosphate 3-phosphatidyltransferase, mitochondrial (PGS1); EC 2.7.8.5
7. Water + PGP(16:0/16:0) => PG(16:0/16:0) + Phosphate; catalyst: Protein tyrosine phosphatase, mitochondrial 1 (PTPMT1)
8. CDP-DG(20:4(5Z,8Z,11Z,14Z)/18:0) + PG(16:0/16:0) => Cytidine monophosphate + CL(16:0/16:0/20:4(5Z,8Z,11Z,14Z)/18:0); catalyst: CRLS1 protein (CRLS1)

Linked pathways:
Glycolysis via Dihydroxyacetone phosphate

Proteins:
Glycerol-3-phosphate dehydrogenase [NAD(+)], cytoplasmic (GPD1, Q5EA88); Phosphatidate cytidylyltransferase 2 (CDS2, A0JNC1); Dihydroxyacetone phosphate acyltransferase (GNPAT, A4IF87); CDP-diacylglycerol--glycerol-3-phosphate 3-phosphatidyltransferase, mitochondrial (PGS1, Q2KJ28); CRLS1 protein (CRLS1, A5PJS7); Protein tyrosine phosphatase, mitochondrial 1 (PTPMT1, Q2NKZ7); 1-acyl-sn-glycerol-3-phosphate acyltransferase delta (AGPAT4, Q5E9R2)

Metabolites:
CDP-DG(16:0/16:0); CDP-DG(20:4(5Z,8Z,11Z,14Z)/18:0); CL(16:0/16:0/20:4(5Z,8Z,11Z,14Z)/18:0); Coenzyme A; Cytidine monophosphate; Cytidine triphosphate; Dihydroxyacetone phosphate; Glycerol 3-phosphate; Hydrogen Ion; LPA(16:0/0:0); NAD; NADH; PA(16:0/16:0); PG(16:0/16:0); PGP(16:0/16:0); Palmityl-CoA; Phosphate; Pyrophosphate; Water

References:
PMID 22409430, PMID 16305752, PMID 19393038